iNF517_standlized (Lactobacillus_reuteri_MM41A_GEM), a genome-scale metabolic model of Lactococcus cremoris subsp. cremoris MG1363: subsystems with one or two reactions
The model file names no subsystems; reactions are grouped by the subsystem or pathway that their identifiers have in BiGG, VMH, KEGG or MetaCyc, so a group may be only a fragment of its pathway.

Ubiquinone and other terpenoid-quinone biosynthesis
1. 2 succinyl 6 hydroxy 2 4 cyclohexadiene 1 carboxylate synthase (2S6HCCi), EC 2.2.1.9, 4.2.99.20
   2-Oxoglutarate + H+ + Isochorismate <-> 2-Succinyl-6-hydroxy-2,4-cyclohexadiene-1-carboxylate + CO2 + Pyruvate  (cytosol)
   Genes: LLMG_RS09160

Complex Alcohol Metabolism
1. 3 Methyl 2 oxopentanoate decarboxylase (3MOPDC), EC 4.1.1.72
   (S)-3-Methyl-2-oxopentanoate + H+ -> 2 methylbutyraldehyde + CO2  (cytosol)

Carbohydrate Metabolism
1. Acetolactate decarboxylase (ACLDC), EC 4.1.1.5
   (S)-2-Acetolactate + H+ -> R Acetoin + CO2  (cytosol)
   Genes: LLMG_RS07390 or LLMG_RS06465
2. Undecaprenol kinase (reversible) (UDCPKr)
   ATP + Undecaprenol -> ADP + H+ + Undecaprenyl phosphate  (cytosol)
   Genes: LLMG_RS12440

Coenzymes and prosthetic groups
1. 4 amino 5 hydroxymethyl 2 methylpyrimidine synthetase (AHMMPS_1)
   5-amino-1-(5-phospho-D-ribosyl)imidazole + H2O -> 4-Amino-5-hydroxymethyl-2-methylpyrimidine + Glycolaldehyde + 0.5 O2 + Phosphate  (cytosol)
   Genes: LLMG_RS07320 or LLMG_RS01990

IMP Biosynthesis
1. Phosphoribosylaminoimidazole carboxylase (AIRCr), EC 4.1.1.21
   5-amino-1-(5-phospho-D-ribosyl)imidazole + CO2 -> 5-amino-1-(5-phospho-D-ribosyl)imidazole-4-carboxylate + H+  (cytosol)
   Genes: LLMG_RS05085 and LLMG_RS05090

Tryptophan metabolism
1. Tryptophan transaminase (TRPTA), EC 2.6.1.27
   2-Oxoglutarate + L-Tryptophan <-> L-Glutamate + Indolepyruvate  (cytosol)
   Genes: LLMG_RS00370

ATP-driven transport
1. L-arginine transport via ABC system (ARGabc), EC 3.6.3.21
   L-Arginine [extracellular space] + ATP [cytosol] + H2O [cytosol] -> ADP [cytosol] + L-Arginine [cytosol] + H+ [cytosol] + Phosphate [cytosol]
   Genes: LLMG_RS09915 and LLMG_RS09920 and LLMG_RS02805

Biomass and maintenance functions
1. ATP maintenance requirement (ATPM), EC 3.6.1.15, 3.6.1.3, 3.6.1.5, 3.6.1.8, 3.6.3.1, 3.6.3.10, 3.6.3.11, 3.6.3.12, 3.6.3.14, 3.6.3.15, 3.6.3.16, 3.6.3.17, 3.6.3.18, 3.6.3.19, 3.6.3.2, 3.6.3.20, 3.6.3.21, 3.6.3.22, 3.6.3.23, 3.6.3.24, 3.6.3.25, 3.6.3.26, 3.6.3.27, 3.6.3.28, 3.6.3.29, 3.6.3.3, 3.6.3.30, 3.6.3.31, 3.6.3.32, 3.6.3.33, 3.6.3.34, 3.6.3.35, 3.6.3.36, 3.6.3.37, 3.6.3.38, 3.6.3.39, 3.6.3.4, 3.6.3.40, 3.6.3.41, 3.6.3.42, 3.6.3.43, 3.6.3.44, 3.6.3.46, 3.6.3.47, 3.6.3.48, 3.6.3.49, 3.6.3.5, 3.6.3.50, 3.6.3.51, 3.6.3.52, 3.6.3.53, 3.6.3.54, 3.6.3.6, 3.6.3.7, 3.6.3.8, 3.6.3.9, 3.6.4.1, 3.6.4.10, 3.6.4.11, 3.6.4.12, 3.6.4.13, 3.6.4.2, 3.6.4.3, 3.6.4.4, 3.6.4.5, 3.6.4.6, 3.6.4.7, 3.6.4.8, 3.6.4.9
   ATP + H2O -> ADP + H+ + Phosphate  (cytosol)

Nitrogen metabolism
1. Carbamate kinase (CBMKr), EC 2.7.2.2
   ATP + CO2 + Ammonium <-> ADP + Carbamoyl phosphate + 2 H+  (cytosol)
   Genes: LLMG_RS11580 or LLMG_RS11575

Transport, Inner Membrane
1. Cellobiose transport via PEPPyr PTS (CELBpts)
   Cellobiose [extracellular space] + Phosphoenolpyruvate [cytosol] -> 6-Phospho-beta-D-glucosyl-(1,4)-D-glucose [cytosol] + Pyruvate [cytosol]
   Genes: (LLMG_RS00670 and LLMG_RS02230 and LLMG_RS02225 and LLMG_RS02240 and LLMG_RS00675) or (LLMG_RS00670 and LLMG_RS00675)

Benzoate degradation
1. 4 carboxymuconolactone decarboxylase (CMLDC), EC 4.1.1.44
   4-Carboxymuconolactone -> 5-Oxo-4,5-dihydrofuran-2-acetate + CO2 + H+  (cytosol)
   Genes: LLMG_RS11185 or LLMG_RS04935

Purine metabolism
1. Deoxyadenosine kinase (DADNK), EC 2.7.1.145, 2.7.1.74, 2.7.1.76
   ATP + Deoxyadenosine -> ADP + DAMP + H+  (cytosol)
   Genes: LLMG_RS06755 or LLMG_RS02445
2. Deoxyguanosine kinase (DGNSK), EC 2.7.1.113, 2.7.1.145, 2.7.1.74
   ATP + Deoxyguanosine -> ADP + DGMP + H+  (cytosol)
   Genes: LLMG_RS02445 or LLMG_RS06755

Folate biosynthesis
1. Dihydroneopterin aldolase (DHNPA_1)
   Dihydroneopterin -> 2 Amino 4 hydroxy 6 hydroxymethyl 7 8 dihydropteridine + Glycolaldehyde  (cytosol)
   Genes: LLMG_RS06780

Riboflavin metabolism
1. GTP cyclohydrolase II (GTPCII)
   GTP + 3 H2O -> 2 5 Diamino 6 hydroxy 4 5 phosphoribosylamino pyrimidine + Formate + 2 H+ + Diphosphate  (cytosol)
   Genes: LLMG_RS07700
2. Diaminohydroxyphosphoribosylaminopyrimidine deaminase (DHPPDA)
   2 5 Diamino 6 hydroxy 4 5 phosphoribosylamino pyrimidine + H2O + H+ -> 5-Amino-6-(5'-phosphoribosylamino)uracil + Ammonium  (cytosol)
   Genes: LLMG_RS07710

Teichoic acid biosynthesis
1. Glycerol-3-phosphate cytidylyltransferase (G3PCT), EC 2.7.7.39
   CTP + Glycerol 3-phosphate + H+ -> CDPglycerol + Diphosphate  (cytosol)
   Genes: LLMG_RS08085

Galactose metabolism
1. Galactose 1 phosphate uridylyltransferase (GALT), EC 2.7.7.10, 2.7.7.64
   Alpha-D-Galactose 1-phosphate + H+ + UTP <-> Diphosphate + UDPgalactose  (cytosol)
   Genes: LLMG_RS11205

Putative Transporters
1. 4-aminobutyrate/glutamate antiport (GLUABUTt7)
   4-Aminobutanoate [cytosol] + L-Glutamate [extracellular space] <-> 4-Aminobutanoate [extracellular space] + L-Glutamate [cytosol]
   Genes: LLMG_RS05965

Glutathione metabolism
1. Glutathione peridoxase (GTHPi), EC 1.11.1.9
   2 Reduced glutathione + Hydrogen peroxide -> Oxidized glutathione + 2 H2O  (cytosol)
   Genes: LLMG_RS05525 Closed in the default model.

Cholesterol metabolism
1. Hydroxymethylglutaryl CoA synthase (HMGCOAS), EC 2.3.3.10
   Coenzyme A + H+ + Hydroxymethylglutaryl CoA <-> Acetoacetyl-CoA + Acetyl-CoA + H2O  (cytosol)
   Genes: LLMG_RS04740

Starch and sucrose metabolism
1. Maltose phosphorylase (MPL), EC 2.4.1.8
   Maltose + Phosphate <-> Beta D Glucose 1 phosphate + D-Glucose  (cytosol)
   Genes: LLMG_RS03850 or LLMG_RS02310
2. Alpha glucosidase (MALT), EC 3.2.1.20
   H2O + Maltose -> 2 D-Glucose  (cytosol)
   Genes: LLMG_RS03845

Nicotinate and nicotinamide metabolism
1. NAPRTase (rev) (NAPRT), EC 2.4.2.11
   H+ + Nicotinate + 5-Phospho-alpha-D-ribose 1-diphosphate -> Nicotinate D-ribonucleotide + Diphosphate  (cytosol)
   Genes: LLMG_RS07425

Other
1. Ammomnium proton dissociation (NH3c)
   H+ + Ammonia <-> Ammonium  (cytosol)

Transport of unknown mechanism
1. 4 Aminobenzoate mitochondrial transport via diffusion (4ABZt)
   4-Aminobenzoate [cytosol] <-> 4-Aminobenzoate [extracellular space]

TCA cycle
1. Pyruvate carboxylase (PC), EC 6.4.1.1
   ATP + Bicarbonate + Pyruvate -> ADP + H+ + Oxaloacetate + Phosphate  (cytosol)
   Genes: LLMG_RS03310

Aromatic Compounds Degradation, Phenylacetyl CoA Catabolom
1. Phenylpyruvate decarboxylase (PPYRDC), EC 4.1.1.-, 4.1.1.43, 4.1.4.3
   H+ + Phenylpyruvate -> CO2 + Phenylacetaldehyde  (cytosol)
   Genes: LLMG_RS11035

Anaplerotic Reactions
1. Inorganic diphosphatase (PPA), EC 3.6.1.1
   H2O + Diphosphate -> H+ + 2 Phosphate  (cytosol)
   Genes: LLMG_RS10000

Vitamins and Cofactor Biosynthesis
1. Phosphopantothenate-cysteine ligase (PPNCL), EC 6.3.2.5
   D-4'-Phosphopantothenate + CTP + L-Cysteine -> N-((R)-4-Phosphopantothenoyl)-L-cysteine + CDP + H+ + Phosphate  (cytosol)
   Genes: LLMG_RS02840

PEP-dependent transporter
1. D-sorbitol transport via PEP:Pyr PTS (SBTpts)
   Phosphoenolpyruvate [cytosol] + D-Sorbitol [extracellular space] -> Pyruvate [cytosol] + D-Sorbitol 6-phosphate [cytosol]
   Genes: LLMG_RS00670 and LLMG_RS00675

ROS Detoxification
1. Superoxide dismutase (SPODM), EC 1.15.1.1
   2 H+ + 2 Superoxide anion -> Hydrogen peroxide + O2  (cytosol)
   Genes: LLMG_RS02190

Glycogen and sucrose metabolism
1. Sucrose-phosphate phosphatase (SPP), EC 3.1.3.24
   H2O + Sucrose 6-phosphate -> Phosphate + Sucrose  (cytosol)

Thiamine metabolism
1. Thiamine diphosphokinase (TMDPK), EC 2.7.6.2
   ATP + Thiamin -> AMP + H+ + Thiamine diphosphate  (cytosol)
   Genes: LLMG_RS10075
2. Thiaminase (TMN), EC 3.5.99.2
   H2O + Thiamin -> 4-Amino-5-hydroxymethyl-2-methylpyrimidine + 4-Methyl-5-(2-hydroxyethyl)-thiazole + H+  (cytosol)
   Genes: LLMG_RS09810

Oxidative Phosphorylation
1. Thioredoxin reductase (NADPH) (TRDR), EC 1.6.4.5, 1.8.1.9
   H+ + Nicotinamide adenine dinucleotide phosphate - reduced + Oxidized thioredoxin -> Nicotinamide adenine dinucleotide phosphate + Reduced thioredoxin  (cytosol)
   Genes: LLMG_RS08000 or LLMG_RS04005

Cplx Carb
1. UDP N acetylmuramoyl L alanyl D glutamate lysine synthetase alpha glutamate (UAAGLS1_1)
   ATP + L-Lysine + UDP-N-acetylmuramoyl-L-alanyl-D-glutamate -> ADP + 2 H+ + Phosphate + UDP-N-acetylmuramoyl-L-alanyl-D-glutamyl-L-lysine  (cytosol)
   Genes: LLMG_RS07395 or LLMG_RS09965